One subsystem of l_rhamnosus_GG (BioSystemsUM/lab_models), a genome-scale metabolic model of an organism or community that the file does not name: 6 reactions and 21 genes.
The model file names no subsystems; reactions are grouped by the subsystem or pathway that their identifiers have in BiGG, VMH, KEGG or MetaCyc, so a group may be only a fragment of its pathway.

- Ammonium + ATP + L-Glutamate -> ADP + L-Glutamine + H+ + Phosphate in the cytoplasm. Glutamine synthetase (EC 6.3.1.2), encoded by LG00536 [LGG_00536].
- L-Glutamine + H2O -> Ammonium + L-Glutamate in the cytoplasm. Glutaminase (EC 1.4.1.13, 1.4.7.1, 3.5.1.2), encoded by LG02642 [LGG_02642] or LG02530 [LGG_02530] or LG01810 [LGG_01810] or LG02814 [LGG_02814] or LG01101 [LGG_01101] or LG00294 [LGG_00294] or LG02531 [LGG_02531] or LG01294 [LGG_01294] or LG01456 [LGG_01456] or LG00335 [LGG_00335] or LG00522 [LGG_00522] or LG02175 [LGG_02175] or LG00845 [LGG_00845] or LG02546 [LGG_02546] or LG00417 [LGG_00417] or LG00478 [LGG_00478].
- 2 L-Glutamate + Nicotinamide adenine dinucleotide phosphate -> 2-Oxoglutarate + L-Glutamine + H+ + Nicotinamide adenine dinucleotide phosphate - reduced in the cytoplasm. Glutamate synthase (NADPH) (EC 1.4.1.13), encoded by LG00335 [LGG_00335] or LG02530 [LGG_02530] or LG02531 [LGG_02531].
- ATP + L-Glutamine + L-Glutamyl-tRNA(Gln) + H2O -> ADP + L-Glutaminyl-tRNA(Gln) + L-Glutamate + H+ + Phosphate in the cytoplasm. Glutamyl-tRNA(Gln) amidotransferase (EC 6.3.5.7), encoded by LG01141 [LGG_01141] or LG02292 [LGG_02292] or LG01019 [LGG_01019].
- L-Glutamate + H2O + Nicotinamide adenine dinucleotide -> Ammonium + 2-Oxoglutarate + H+ + Nicotinamide adenine dinucleotide - reduced in the cytoplasm. Glutamate dehydrogenase  NAD (EC 1.4.1.2, 1.4.1.3, 1.4.1.4), encoded by LG01024 [LGG_01024].
- L-Glutamate + H2O + Nicotinamide adenine dinucleotide phosphate -> Ammonium + 2-Oxoglutarate + H+ + Nicotinamide adenine dinucleotide phosphate - reduced in the cytoplasm. Glutamate dehydrogenase (NADP) (EC 1.4.1.13, 1.4.1.3, 1.4.1.4), encoded by LG00335 [LGG_00335] or LG02531 [LGG_02531] or LG02530 [LGG_02530].

Subsystem: Glutamate metabolism